Starch and sucrose metabolism in Lachnoclostridium nov ERR2221159
Subsystem of AGORA2 Lachnoclostridium nov ERR2221159, a genome-scale metabolic model of Lachnoclostridium nov ERR2221159, version 2.01. It holds 24 reactions and 24 genes.
Reactions are grouped by the subsystem they have in other AGORA2 strains.

1. 1,4-beta-D-Glucan glucohydrolase (BGLA), EC 3.2.1.21
   cellobiose + H2O => 2 D-glucose  (cytoplasm)
   Genes: ERR2221159.contigs.RAST.CDS.3036 or ERR2221159.contigs.RAST.CDS.4111 or ERR2221159.contigs.RAST.CDS.4536 or ERR2221159.contigs.RAST.CDS.129 or ERR2221159.contigs.RAST.CDS.4110 or ERR2221159.contigs.RAST.CDS.2437 or ERR2221159.contigs.RAST.CDS.1812 or ERR2221159.contigs.RAST.CDS.3042 or ERR2221159.contigs.RAST.CDS.3055 or ERR2221159.contigs.RAST.CDS.2938 or ERR2221159.contigs.RAST.CDS.3452

2. beta-glucosidase (methyl-alpha-D-glucoside) (MADGBG), EC 3.2.1.21
   H2O + alpha-Methyl-D-glucoside <=> D-glucose + methanol  (cytoplasm)
   Genes: ERR2221159.contigs.RAST.CDS.3452 or ERR2221159.contigs.RAST.CDS.2938 or ERR2221159.contigs.RAST.CDS.1812 or ERR2221159.contigs.RAST.CDS.2437 or ERR2221159.contigs.RAST.CDS.3042 or ERR2221159.contigs.RAST.CDS.3055 or ERR2221159.contigs.RAST.CDS.4110 or ERR2221159.contigs.RAST.CDS.129 or ERR2221159.contigs.RAST.CDS.3036 or ERR2221159.contigs.RAST.CDS.4536 or ERR2221159.contigs.RAST.CDS.4111

3. beta-glucosidase (MBDGBG), EC 3.2.1.21
   H2O + beta-Methylglucoside <=> D-glucose + methanol  (cytoplasm)
   Genes: ERR2221159.contigs.RAST.CDS.2938 or ERR2221159.contigs.RAST.CDS.3452 or ERR2221159.contigs.RAST.CDS.1812 or ERR2221159.contigs.RAST.CDS.2437 or ERR2221159.contigs.RAST.CDS.3055 or ERR2221159.contigs.RAST.CDS.3042 or ERR2221159.contigs.RAST.CDS.4110 or ERR2221159.contigs.RAST.CDS.129 or ERR2221159.contigs.RAST.CDS.3036 or ERR2221159.contigs.RAST.CDS.4536 or ERR2221159.contigs.RAST.CDS.4111

4. Maltose phosphorylase (MLTP4), EC 2.4.1.8
   Maltose + phosphate <=> beta D-Glucose 1-phosphate + D-glucose  (cytoplasm)
   Genes: ERR2221159.contigs.RAST.CDS.315 and ERR2221159.contigs.RAST.CDS.315

5. alpha,alpha-Trehalose:orthophosphate beta-D-glucosyltransferase (TREGLUDR2), EC 2.4.1.64
   phosphate + Trehalose <=> beta D-Glucose 1-phosphate + D-glucose  (cytoplasm)
   Genes: ERR2221159.contigs.RAST.CDS.315 and ERR2221159.contigs.RAST.CDS.315

6. Maltodextrin glucosidase (dextrin) (DEXTRINASE), EC 3.2.1.20
   Dextrin + 5 H2O => 6 D-glucose  (cytoplasm)
   Genes: ERR2221159.contigs.RAST.CDS.3625

7. beta-fructofuranosidase (FFSD), EC 3.2.1.26
   H2O + Sucrose 6-phosphate => D-Fructose + D-Glucose 6-phosphate  (cytoplasm)
   Genes: ERR2221159.contigs.RAST.CDS.4852 or ERR2221159.contigs.RAST.CDS.1849

8. glycogen synthase (ADPGlc) (GLCS1), EC 2.4.1.21
   ADP alpha-D-glucoside(2-) => ADP + Glycogen + H+  (cytoplasm)
   Genes: ERR2221159.contigs.RAST.CDS.605

9. glycogen phosphorylase (GLCP)
   Glycogen + phosphate => D-Glucose 1-phosphate  (cytoplasm)
   Genes: ERR2221159.contigs.RAST.CDS.301 or ERR2221159.contigs.RAST.CDS.2402

10. Glucose-1-phosphate cytidylyltransferase (EC 2.7.7.33) (G1PCT)
   CTP + D-Glucose 1-phosphate + H+ <=> CDPglucose + Diphosphate  (cytoplasm)
   Genes: ERR2221159.contigs.RAST.CDS.3683

11. Isomaltose 6-alpha-D-glucanohydrolase (ISOMALT), EC 3.2.1.10
   H2O + Isomaltose, Brachiose => 2 D-glucose  (cytoplasm)
   Genes: ERR2221159.contigs.RAST.CDS.3625

12. maltose-6-phosphate hydrolase (MALT6PH), EC 3.2.1.122
   H2O + Maltose 6-phosphate => D-Glucose 6-phosphate + D-glucose  (cytoplasm)
   Genes: ERR2221159.contigs.RAST.CDS.817

13. trehalose-6-phosphate hydrolase (TRE6PH), EC 3.2.1.93
   H2O + alpha,alpha-Trehalose 6-phosphate => D-Glucose 6-phosphate + D-glucose  (cytoplasm)
   Genes: ERR2221159.contigs.RAST.CDS.241 or ERR2221159.contigs.RAST.CDS.2585

14. Alpha, Alpha-Trehalase (TREH), EC 3.2.1.28
   H2O + Trehalose => 2 D-glucose  (cytoplasm)
   Genes: ERR2221159.contigs.RAST.CDS.4282

15. Amylomaltase (maltotriose) (AMALT1), EC 2.4.1.25
   Maltose + maltotriose => D-glucose + Maltotetraose  (cytoplasm)
   Genes: ERR2221159.contigs.RAST.CDS.296

16. Amylomaltase (maltotetraose) (AMALT2), EC 2.4.1.25
   Maltose + Maltotetraose => D-glucose + maltopentaose  (cytoplasm)
   Genes: ERR2221159.contigs.RAST.CDS.296

17. Amylomaltase (maltopentaose) (AMALT3), EC 2.4.1.25
   Maltose + maltopentaose => D-glucose + Maltohexaose  (cytoplasm)
   Genes: ERR2221159.contigs.RAST.CDS.296

18. Amylomaltase (maltohexaose) (AMALT4), EC 2.4.1.25
   Maltose + Maltohexaose => D-glucose + maltoheptaose  (cytoplasm)
   Genes: ERR2221159.contigs.RAST.CDS.296

19. Maltodextrin glucosidase (maltoheptaose) (MLTG5), EC 3.2.1.1
   H2O + maltoheptaose => D-glucose + Maltohexaose  (cytoplasm)
   Genes: ERR2221159.contigs.RAST.CDS.3625

20. Maltodextrin glucosidase (maltohexaose) (MLTG4), EC 3.2.1.1
   H2O + Maltohexaose => D-glucose + maltopentaose  (cytoplasm)
   Genes: ERR2221159.contigs.RAST.CDS.3625

21. Maltodextrin glucosidase (maltopentaose) (MLTG3), EC 3.2.1.1
   H2O + maltopentaose => D-glucose + Maltotetraose  (cytoplasm)
   Genes: ERR2221159.contigs.RAST.CDS.3625

22. Maltodextrin glucosidase (maltotetraose) (MLTG2), EC 3.2.1.1
   H2O + Maltotetraose => D-glucose + maltotriose  (cytoplasm)
   Genes: ERR2221159.contigs.RAST.CDS.3625

23. Maltodextrin Glucosidase (Maltotriose) (MLTG1), EC 3.2.1.20
   H2O + maltotriose => D-glucose + Maltose  (cytoplasm)
   Genes: ERR2221159.contigs.RAST.CDS.3625

24. Alpha-Glucosidase (MALT), EC 3.2.1.20
   H2O + Maltose => 2 D-glucose  (cytoplasm)
   Genes: ERR2221159.contigs.RAST.CDS.3625